Purine and Pyrimidine Biosynthesis in an organism or community that the file does not name
Subsystem of SRR9222488.asm1 (Gibbons-Lab/2021_microbiome_course_data), a genome-scale metabolic model of an organism or community that the file does not name. It holds 29 reactions and 28 genes.
The model file names no subsystems; reactions are grouped by the subsystem or pathway that their identifiers have in BiGG, VMH, KEGG or MetaCyc, so a group may be only a fragment of its pathway.

1. Adenylosuccinate synthase (ADSS), EC 6.3.4.4
   L-Aspartate + GTP + IMP → N6-(1,2-Dicarboxyethyl)-AMP + GDP + 2 H+ + Phosphate  (cytosol)
   Genes: k79_71_5

2. Adenylsuccinate lyase (ADSL1r), EC 4.3.2.2
   N6-(1,2-Dicarboxyethyl)-AMP ⇌ AMP + Fumarate  (cytosol)
   Genes: k79_71_10

3. Adenylosuccinate lyase (ADSL2r), EC 4.3.2.2
   (S)-2-[5-Amino-1-(5-phospho-D-ribosyl)imidazole-4-carboxamido]succinate ⇌ 5-Amino-1-(5-Phospho-D-ribosyl)imidazole-4-carboxamide + Fumarate  (cytosol)
   Genes: k79_71_10

4. Phosphoribosylaminoimidazolecarboxamide formyltransferase (AICART), EC 2.1.2.3
   10-Formyltetrahydrofolate + 5-Amino-1-(5-Phospho-D-ribosyl)imidazole-4-carboxamide ⇌ 5-Formamido-1-(5-phospho-D-ribosyl)imidazole-4-carboxamide + 5,6,7,8-Tetrahydrofolate  (cytosol)
   Genes: k79_74_4

5. IMP cyclohydrolase (IMPC), EC 2.1.2.3, 3.5.4.10
   H2O + IMP ⇌ 5-Formamido-1-(5-phospho-D-ribosyl)imidazole-4-carboxamide  (cytosol)
   Genes: k79_74_4

6. Phosphoribosylglycinamide formyltransferase (GARFT), EC 2.1.2.2
   10-Formyltetrahydrofolate + N1-(5-Phospho-D-ribosyl)glycinamide ⇌ N2-Formyl-N1-(5-phospho-D-ribosyl)glycinamide + H+ + 5,6,7,8-Tetrahydrofolate  (cytosol)
   Genes: k79_74_3 or k79_74_5 or k79_74_6

7. Phosphoribosylformylglycinamidine synthase (PRFGS), EC 6.3.5.3
   ATP + N2-Formyl-N1-(5-phospho-D-ribosyl)glycinamide + L-Glutamine + H2O → ADP + 2-(Formamido)-N1-(5-phospho-D-ribosyl)acetamidine + L-Glutamate + 2 H+ + Phosphate  (cytosol)
   Genes: k79_74_9

8. Phosphoribosylaminoimidazole synthase (PRAIS), EC 6.3.3.1
   ATP + 2-(Formamido)-N1-(5-phospho-D-ribosyl)acetamidine → ADP + 5-amino-1-(5-phospho-D-ribosyl)imidazole + H+ + Phosphate  (cytosol)
   Genes: k79_74_3 or k79_74_6

9. Phosphoribosylaminoimidazole carboxylase (AIRC2), EC 6.3.4.18
   5-amino-1-(5-phospho-D-ribosyl)imidazole + ATP + Bicarbonate → 5-phosphoribosyl-5-carboxyaminoimidazole + ADP + H+ + Phosphate  (cytosol)
   Genes: k79_74_10 or k79_74_11

10. Phosphoribosylaminoimidazole carboxylase (mutase rxn) (AIRC3), EC 5.4.99.18
   5-amino-1-(5-phospho-D-ribosyl)imidazole-4-carboxylate ⇌ 5-phosphoribosyl-5-carboxyaminoimidazole  (cytosol)
   Genes: k79_74_11

11. Fumarate dependent DHORD (DHORDfum), EC 1.3.98.1
   (S)-Dihydroorotate + Fumarate → Orotate + Succinate  (cytosol)
   Genes: k79_22_30

12. Orotate phosphoribosyltransferase (ORPT), EC 2.4.2.10
   Orotidine 5'-phosphate + Diphosphate ⇌ Orotate + 5-Phospho-alpha-D-ribose 1-diphosphate  (cytosol)
   Genes: k79_22_37

13. Glutamine phosphoribosyldiphosphate amidotransferase (GLUPRT), EC 2.4.2.14
   L-Glutamine + H2O + 5-Phospho-alpha-D-ribose 1-diphosphate → L-Glutamate + Diphosphate + 5-Phospho-beta-D-ribosylamine  (cytosol)
   Genes: k79_74_7

14. Phosphoribosylglycinamide synthase (PRAGSr), EC 6.3.4.13
   ATP + Glycine + 5-Phospho-beta-D-ribosylamine ⇌ ADP + N1-(5-Phospho-D-ribosyl)glycinamide + H+ + Phosphate  (cytosol)
   Genes: k79_74_3 or k79_74_6

15. GAR transformylase-T (GART), EC 2.1.2.-
   ATP + Formate + N1-(5-Phospho-D-ribosyl)glycinamide → ADP + N2-Formyl-N1-(5-phospho-D-ribosyl)glycinamide + H+ + Phosphate  (cytosol)
   Genes: k79_74_10 or k79_74_5

16. Aspartate carbamoyltransferase (ASPCT), EC 2.1.3.2
   L-Aspartate + Carbamoyl phosphate → N-Carbamoyl-L-aspartate + H+ + Phosphate  (cytosol)
   Genes: k79_22_25 or k79_22_28 or (k79_22_25 and k79_22_26)

17. Dihydroorotase (DHORTS), EC 3.5.2.3
   (S)-Dihydroorotate + H2O ⇌ N-Carbamoyl-L-aspartate + H+  (cytosol)
   Genes: k79_22_25 or k79_22_26

18. CTP synthase (glutamine) (CTPS2), EC 6.3.4.2
   ATP + L-Glutamine + H2O + UTP → ADP + CTP + L-Glutamate + 2 H+ + Phosphate  (cytosol)
   Genes: k79_71_1

19. Dihydoorotic acid dehydrogenase (quinone8) (DHORD2)
   (S)-Dihydroorotate + Ubiquinone-8 → Orotate + Ubiquinol-8  (cytosol)
   Genes: k79_22_29 or k79_22_30 or (k79_22_29 and k79_22_30)

20. Dihydroorotic acid (menaquinone-8) (DHORD5)
   (S)-Dihydroorotate + Menaquinone 8 → Menaquinol 8 + Orotate  (cytosol)
   Genes: k79_22_30 or (k79_22_29 and k79_22_30)

21. Dihydoorotic acid dehydrogenase  irreversible (DHORDi), EC 1.3.99.11
   (S)-Dihydroorotate + O2 → Hydrogen peroxide + Orotate  (cytosol)
   Genes: k79_22_29 and k79_22_30

22. IMP dehydrogenase (IMPD), EC 1.1.1.205
   H2O + IMP + NAD+ → H+ + NADH + Xanthosine 5'-phosphate  (cytosol)
   Genes: k79_74_13

23. GMP synthase (GMPS), EC 6.3.5.2
   ATP + Ammonium + Xanthosine 5'-phosphate → AMP + GMP + 2 H+ + Diphosphate  (cytosol)
   Genes: k79_22_9

24. Guanylate kinase  GMPdATP (GK2), EC 2.7.4.8
   DATP + GMP ⇌ DADP + GDP  (cytosol)
   Genes: k79_67_10

25. GMP synthase (GMPS2), EC 6.3.5.2
   ATP + L-Glutamine + H2O + Xanthosine 5'-phosphate → AMP + L-Glutamate + GMP + 2 H+ + Diphosphate  (cytosol)
   Genes: k79_22_9

26. Orotidine-5'-phosphate decarboxylase (OMPDC), EC 4.1.1.23
   H+ + Orotidine 5'-phosphate → CO2 + UMP  (cytosol)
   Genes: k79_22_36 or k79_22_37

27. Phosphoribosylaminoimidazolesuccinocarboxamide synthase (PRASCSi), EC 6.3.2.6
   5-amino-1-(5-phospho-D-ribosyl)imidazole-4-carboxylate + L-Aspartate + ATP → (S)-2-[5-Amino-1-(5-phospho-D-ribosyl)imidazole-4-carboxamido]succinate + ADP + H+ + Phosphate  (cytosol)
   Genes: k79_74_8

28. Pseudouridine kinase (PSURIK)
   ATP + Pseudouridine → ADP + H+ + Pseudouridine 5 phosphate  (cytosol)
   Genes: k79_94_62

29. YUMP synthetase (YUMPS)
   Alpha-D-Ribose 5-phosphate + Uracil ⇌ H2O + Pseudouridine 5 phosphate  (cytosol)
   Genes: k79_38_99 or (k79_38_99 and k79_47_7) or (k79_102_16 and k79_16_65 and k79_67_33)